One subsystem of AGORA2 Escherichia coli E24377A, a genome-scale metabolic model of Escherichia coli E24377A, version 2.01: 37 reactions and 42 genes.

- 2-Aryl-2-methylmalonate + proton ⇌ 2-Arylpropionate + Carbon dioxide in the cytosol. 2-Aryl-2-methylmalonate carboxy-lyase, encoded by WP_001283515.1 or ECE24377A_RS14895.
- Aldophosphamide + proton + Nicotinamide adenine dinucleotide - reduced ⇌ Alcophosphamide + Nicotinamide adenine dinucleotide in the cytosol. alcophosphamide:NAD+ oxidoreductase, encoded by WP_001443420.1 or ECE24377A_RS21940 or WP_001594701.1 or ECE24377A_RS03325 or ECE24377A_RS09875 or ECE24377A_RS25575 or ECE24377A_RS08490.
- Water + Nicotinamide adenine dinucleotide + o-Formylbenzoic acid ⇌ 2 proton + Nicotinamide adenine dinucleotide - reduced + Phthalate in the cytosol. 2-carboxybenzaldehyde dehydrogenase, encoded by WP_001289165.1 or ECE24377A_RS21090 or WP_000799956.1.
- Cyclohexylamine + Water + O2 → Cyclohexanone + Hydrogen peroxide + Ammonium in the cytosol. Cyclohexylamine:oxygen oxidoreductase (deaminating), encoded by WP_001094498.1 or ECE24377A_RS15910.
- (1-Hydroxycyclohexan-1-yl)acetyl-CoA ⇌ Acetyl-CoA + Cyclohexanone + proton in the cytosol. (1-Hydroxycyclohexan-1-yl)acetyl-CoA cyclohexanone-lyase, encoded by ECE24377A_RS03450 or WP_001013499.1.
- 6-Oxohexanoate + proton ⇌ Cyclohexan-1,2-dione + Water in the cytosol. cyclohexane-1,2-dione acylhydrolase (decyclizing), encoded by ECE24377A_RS13795.
- cis-2-Chlorodienelactone ⇌ trans-2-Chlorodienelactone in the cytosol. cis-2-Chloro-4-carboxymethylenebut-2-en-1,4-olide cis-trans-isomerase, encoded by WP_000781178.1 or ECE24377A_RS13790.
- cis-3-Chloro-2-propene-1-ol + Nicotinamide adenine dinucleotide ⇌ cis-3-Chloroallyl aldehyde + proton + Nicotinamide adenine dinucleotide - reduced in the cytosol. cis-3-Chloro-2-propene-1-ol:NAD+ oxidoreductase, encoded by ECE24377A_RS08490 or ECE24377A_RS25575 or ECE24377A_RS09875 or ECE24377A_RS03325 or WP_001594701.1 or ECE24377A_RS21940 or WP_001443420.1.
- Cephalosporin C + Water ⇌ Acetate + Deacetylcephalosporin C + proton in the cytosol. Cephalosporin-C acetylhdrolase, encoded by WP_001296987.1.
- 3,4-Dichloroaniline + Malonyl-CoA ⇌ N-(3,4-Dichlorophenyl)-malonamate + Coenzyme A in the cytosol. Malonyl-CoA:3,4-dichloroaniline N-malonyltransferase, encoded by WP_000187896.1 or ECE24377A_RS09800.
- Dichloromethane + Water ⇌ 2 Hydrochloric Acid + formaldehyde in the cytosol. Dichloromethane chloride-lyase (chloride-hydrolysing), encoded by ECE24377A_RS23095 or ECE24377A_RS19225 or WP_000281701.1.
- formaldehyde + Mycothiol + Nicotinamide adenine dinucleotide ⇌ proton + Nicotinamide adenine dinucleotide - reduced + S-Formylmycothiol in the cytosol. formaldehyde:NAD+ oxidoreductase (mycothiol-formylating), encoded by WP_000799956.1 or ECE24377A_RS21090 or WP_001289165.1.
- 5,6-Dihydro-5-fluorouracil + Water ⇌ alpha-Fluoro-beta-ureidopropionic acid + proton in the cytosol. 5,6-dihydro-5-fluorouracil amidohydrolase, encoded by ECE24377A_RS24980.
- 5-Deoxy-5-fluorocytidine + Water + proton ⇌ 5-Deoxy-5-fluorouridine + Ammonium in the cytosol. 5-deoxy-5-fluorocytidine aminohydrolase, encoded by ECE24377A_RS04340.
- Water + N-Formimino-L-aspartate ⇌ N-Formyl-L-aspartate + Ammonium in the cytosol. N-Formimino-L-aspartate iminohydrolase, encoded by ECE24377A_RS04275.
- 5-Fluorodeoxyuridine + ATP ⇌ 5-Fluorodeoxyuridine monophosphate + ADP in the cytosol. ATP:5-fluorodeoxyuridine 5-phosphotransferase, encoded by WP_001173673.1.
- 5-Fluorouridine + ATP ⇌ 5-Fluorouridine monophosphate + ADP in the cytosol. ATP:5-fluorouridine 5-phosphotransferase, encoded by WP_000808376.1 or ECE24377A_RS17180.
- 5-Fluorouracil + proton + 5-Phospho-alpha-D-ribose 1-diphosphate ⇌ 5-Fluorouridine monophosphate + Diphosphate in the cytosol. 5-fluorouridine monophosphate:diphosphate phospho-alpha-D-ribosyl-transferase, encoded by ECE24377A_RS14650 or WP_000334220.1.
- ATP + Guanidinoethyl methyl phosphate ⇌ ADP + proton + N-Phosphoguanidinoethyl methyl phosphate in the cytosol. ATP:guanidinoethyyl-methyl-phosphate phosphotransferase, encoded by WP_000529576.1 or ECE24377A_RS15520.
- 4-Hydroxybenzoylformate + proton ⇌ 4-Hydroxybenzaldehyde (iJN746) + Carbon dioxide in the cytosol. 4-Hydroxybenzoylformate carboxy-lyase, encoded by ECE24377A_RS11675.
- Chloral Hydrate + proton + Nicotinamide adenine dinucleotide - reduced → Trichloroethanol + Water + Nicotinamide adenine dinucleotide in the cytosol. Trichloroethanol:NAD+ Oxidoreductase (EC 1.1.1.1), encoded by ECE24377A_RS09875 or ECE24377A_RS03325 or WP_001594701.1 or ECE24377A_RS08490 or ECE24377A_RS25575 or WP_001443420.1 or ECE24377A_RS21940.
- 2-Hydroxy-4-hydroxymethyl-benzaldehyde + Water + Nicotinamide adenine dinucleotide ⇌ 4-Hydroxymethylsalicylate + 2 proton + Nicotinamide adenine dinucleotide - reduced in the cytosol. 4-Hydroxymethylsalicylaldehyde: NAD+ Oxidoreductase, encoded by WP_000799956.1 or ECE24377A_RS21090 or WP_001289165.1.
- 1-Hydroxy-2-naphthaldehyde + Water + Nicotinamide adenine dinucleotide ⇌ 1-Hydroxy-2-naphthoate + 2 proton + Nicotinamide adenine dinucleotide - reduced in the cytosol. 1-Hydroxy-2-naphthaldehyde: NAD+ Oxidoreductase, encoded by WP_000799956.1 or ECE24377A_RS21090 or WP_001289165.1.
- 6-Oxo-2-hydroxycyclohexane-1-carboxyl-CoA + Water ⇌ 3-Hydroxypimelyl-CoA + proton in the cytosol. 2-hydroxy-6-oxocyclohexane-1-carbonyl-CoA hydrolase (decyclizing), encoded by ECE24377A_RS13890 or ECE24377A_RS03465.
- 4-Hydroxy-5-phenyltetrahydro-1,3-oxazin-2-one + Nicotinamide adenine dinucleotide ⇌ 5-Phenyl-1,3-oxazinane-2,4-dione + proton + Nicotinamide adenine dinucleotide - reduced in the cytosol. 4-hydroxy-5-phenyltetrahydro-1,3-oxazin-2-one:NAD+ oxidoreductase, encoded by ECE24377A_RS03325 or WP_001594701.1 or ECE24377A_RS09875 or ECE24377A_RS08490 or ECE24377A_RS25575 or WP_001443420.1 or ECE24377A_RS21940.
- 3-Isopropylbut-3-enoyl-CoA + Water ⇌ 3-Isopropylbut-3-enoic acid + Coenzyme A + 2 proton in the cytosol. 3-Isopropylbut-3-enoyl-CoA thioesterase, encoded by ECE24377A_RS13890 or ECE24377A_RS03465.
- 2-Oxocyclohexane-1-carbonyl-CoA + Water ⇌ 2 proton + Pimeloyl-CoA in the cytosol. 2-Ketocyclohexane-1-carboxyl-CoA Hydrolase, encoded by ECE24377A_RS03465 or ECE24377A_RS13890.
- ATP + Deoxy-5-methylcytidylate ⇌ 5-Methyldeoxycytidine diphosphate + ADP in the cytosol. ATP:5-methyldeoxycytidine-5-phosphate phosphotransferase, encoded by WP_000224573.1.
- Water + 2-Hydroxy-3-methylbenzaldehyde + Nicotinamide adenine dinucleotide ⇌ 3-Methylsalicylate + 2 proton + Nicotinamide adenine dinucleotide - reduced in the cytosol. 3-Methylsalicylaldehyde: NAD+ Oxidoreductase, encoded by ECE24377A_RS21090 or WP_000799956.1 or WP_001289165.1.
- 1-Naphthaldehyde + Water + Nicotinamide adenine dinucleotide ⇌ alpha-Naphthoic acid + 2 proton + Nicotinamide adenine dinucleotide - reduced in the cytosol. 1-Naphthaldehyde: NAD+ Oxidoreductase, encoded by WP_001289165.1 or ECE24377A_RS21090 or WP_000799956.1.
- 2-Naphthaldehyde + Water + Nicotinamide adenine dinucleotide ⇌ beta-Naphthoic acid + 2 proton + Nicotinamide adenine dinucleotide - reduced in the cytosol. 2-Naphthaldehyde: NAD+ Oxidoreductase, encoded by WP_001289165.1 or WP_000799956.1 or ECE24377A_RS21090.
- Water + Penicillin ⇌ proton + Penicilloic acid in the cytosol. Penicillin hydrolase, encoded by ECE24377A_RS24980.
- Water + Penicillin G → Benzylpenicilloic acid + proton in the cytosol. Penicillin G Hydrolase, encoded by ECE24377A_RS24980.
- 2-Phenyl-1,3-propanediol monocarbamate + Nicotinamide adenine dinucleotide ⇌ 3-Carbamoyl-2-phenylpropionaldehyde + proton + Nicotinamide adenine dinucleotide - reduced in the cytosol. 2-phenyl-1,3-propanediol monocarbamate:NAD+ oxidoreductase, encoded by ECE24377A_RS03325 or WP_001594701.1 or ECE24377A_RS09875 or ECE24377A_RS08490 or ECE24377A_RS25575 or WP_001443420.1 or ECE24377A_RS21940.
- Nicotinamide adenine dinucleotide + trans-3-Chloro-2-propene-1-ol ⇌ proton + Nicotinamide adenine dinucleotide - reduced + trans-3-Chloroallyl aldehyde in the cytosol. trans-3-Chloro-2-propene-1-ol:NAD+ oxidoreductase, encoded by ECE24377A_RS03325 or WP_001594701.1 or ECE24377A_RS09875 or ECE24377A_RS08490 or ECE24377A_RS25575 or WP_001443420.1 or ECE24377A_RS21940.
- 6-Thioinosine 5-monophosphate + Water + Nicotinamide adenine dinucleotide ⇌ 6-Thioxanthine 5-monophosphate + proton + Nicotinamide adenine dinucleotide - reduced in the cytosol. 6-thioinosine 5-monophosphate:NAD+ oxidoreductase, encoded by WP_001299507.1.
- ATP + Viomycin ⇌ ADP + proton + O-Phosphoviomycin in the cytosol. ATP:viomycin O-phosphotransferase, encoded by ECE24377A_RS24425 or WP_000002907.1.

Subsystem: Xenobiotics metabolism